One subsystem of IAI1 (PaulineGHG/aucomana), a genome-scale metabolic model of an organism or community that the file does not name: 6 reactions and 10 genes.

- NADP+ + L-aspartate 4-semialdehyde + phosphate <=> L-aspartyl-4-phosphate + NADPH + H+ in the cytosol. aspartate-semialdehyde dehydrogenase, NAD(P)-binding, encoded by (ECIAI1_2396) or (ECIAI1_3579).
- L-aspartate + ATP => L-aspartyl-4-phosphate + ADP in the cytosol. fused aspartokinase I; homoserine dehydrogenase I, encoded by (ECIAI1_0002) or (ECIAI1_2509) or (ECIAI1_4149) or (ECIAI1_4249).
- L,L-diaminopimelate <=> meso-diaminopimelate in the cytosol. diaminopimelate epimerase, encoded by ECIAI1_4000.
- meso-diaminopimelate + H+ => L-lysine + CO2 in the cytosol. diaminopimelate decarboxylase, PLP-binding, encoded by ECIAI1_2948.
- pyruvate + L-aspartate 4-semialdehyde => (2S,4S)-4-hydroxy-2,3,4,5-tetrahydrodipicolinate + H2O + H+ in the cytosol. dihydrodipicolinate synthase, encoded by ECIAI1_2529.
- NAD(P)H + (2S,4S)-4-hydroxy-2,3,4,5-tetrahydrodipicolinate + H+ => (S)-2,3,4,5-tetrahydrodipicolinate + NAD(P)+ + H2O in the cytosol. dihydrodipicolinate reductase, encoded by ECIAI1_0032.

Genes: ECIAI1_2396, ECIAI1_3579, ECIAI1_0002, ECIAI1_2509, ECIAI1_4149, ECIAI1_4249, ECIAI1_2948, ECIAI1_4000, ECIAI1_2529, ECIAI1_0032

Subsystem: L-lysine biosynthesis VI